Metabolic pathways - Pectobacterium quasiaquaticum (part 7 of 8)
KEGG pathway pqu01100
Organism: Pectobacterium quasiaquaticum (Prokaryotes > Bacteria > Enterobacteria > Pectobacterium)
Genes are placed on KEGG's reference pathway by orthology. The organism may not use every step.

## Further reactions
- Menaquinone <=> Menaquinol. Menaquinone + H+ + NADH <=> Menaquinol + NAD+ (R02964, EC 1.6.5.2). Catalysed by NAD(P)H dehydrogenase (quinone): IG609_003735; NAD(P)H dehydrogenase (quinone): IG609_015190, IG609_020370.
- 2-Polyprenyl-6-methoxyphenol <=> 2-Polyprenyl-6-methoxy-1,4-benzoquinone. 2-Polyprenyl-6-methoxyphenol + Oxygen <=> 2-Polyprenyl-6-methoxy-1,4-benzoquinone + H2O (R08773, EC 1.14.13.-). Catalysed by 2-octaprenyl-6-methoxyphenol hydroxylase: ubiH.
- 2-Polyprenyl-6-methoxy-1,4-benzoquinone <=> 2-Polyprenyl-3-methyl-6-methoxy-1,4-benzoquinone. 2-Polyprenyl-6-methoxy-1,4-benzoquinone + S-Adenosyl-L-methionine <=> 2-Polyprenyl-3-methyl-6-methoxy-1,4-benzoquinone + S-Adenosyl-L-homocysteine (R08774). Catalysed by demethylmenaquinone methyltransferase / 2-methoxy-6-polyprenyl-1,4-benzoquinol methylase: ubiE.
- 2-Polyprenyl-3-methyl-6-methoxy-1,4-benzoquinone <=> 2-Polyprenyl-3-methyl-5-hydroxy-6-methoxy-1,4-benzoquinone. 2-Polyprenyl-3-methyl-6-methoxy-1,4-benzoquinone + Reduced acceptor + Oxygen <=> 2-Polyprenyl-3-methyl-5-hydroxy-6-methoxy-1,4-benzoquinone + Acceptor + H2O (R08775, EC 1.14.13.-). Catalysed by 3-demethoxyubiquinol 3-hydroxylase: ubiF.
- Links Ubiquinol and Ubiquinone. 2 Ubiquinol + Oxygen + 4 H+ <=> 2 Ubiquinone + 2 H2O + 4 H+ (R11325, EC 7.1.1.7). Catalysed by cytochrome bd ubiquinol oxidase subunit I: cydA (IG609_006675), cydA (IG609_013995); cytochrome bd ubiquinol oxidase subunit II: cydB (IG609_006670), cydB (IG609_013990).
- Links Ubiquinol and Ubiquinone. 2 Ubiquinol + Oxygen + 8 H+ <=> 2 Ubiquinone + 2 H2O + 8 H+ (R11335, EC 7.1.1.3). Catalysed by cytochrome o ubiquinol oxidase subunit II: cyoA (IG609_014880); cytochrome o ubiquinol oxidase subunit I: cyoB (IG609_014885).
- L-Homocysteine <=> L-Methionine. S-Methyl-L-methionine + L-Homocysteine <=> 2 L-Methionine (R11063, EC 2.1.1.10). Catalysed by homocysteine S-methyltransferase: mmuM (IG609_012640).
- meso-2,6-Diaminoheptanedioate <=> UDP-N-acetylmuramoyl-L-alanyl-gamma-D-glutamyl-meso-2,6-diaminopimelate. ATP + UDP-N-acetylmuramoyl-L-alanyl-D-glutamate + meso-2,6-Diaminoheptanedioate <=> ADP + Orthophosphate + UDP-N-acetylmuramoyl-L-alanyl-gamma-D-glutamyl-meso-2,6-diaminopimelate (R02788, EC 6.3.2.13). Catalysed by UDP-N-acetylmuramoyl-L-alanyl-D-glutamate--2,6-diaminopimelate ligase: murE (IG609_016970).
- UDP-N-acetylmuramoyl-L-alanyl-gamma-D-glutamyl-meso-2,6-diaminopimelate <=> UDP-N-acetylmuramoyl-L-alanyl-D-glutamyl-6-carboxy-L-lysyl-D-alanyl-D-alanine. ATP + UDP-N-acetylmuramoyl-L-alanyl-gamma-D-glutamyl-meso-2,6-diaminopimelate + D-Alanyl-D-alanine <=> ADP + Orthophosphate + UDP-N-acetylmuramoyl-L-alanyl-D-glutamyl-6-carboxy-L-lysyl-D-alanyl-D-alanine (R04617, EC 6.3.2.10). Catalysed by UDP-N-acetylmuramoyl-tripeptide--D-alanyl-D-alanine ligase: murF (IG609_016965).
- UDP-N-acetylmuramoyl-L-alanyl-D-glutamyl-6-carboxy-L-lysyl-D-alanyl-D-alanine <=> Undecaprenyl-diphospho-N-acetylmuramoyl-L-alanyl-D-glutamyl-meso-2,6-diaminopimeloyl-D-alanyl-D-alanine. UDP-N-acetylmuramoyl-L-alanyl-D-glutamyl-6-carboxy-L-lysyl-D-alanyl-D-alanine + di-trans,poly-cis-Undecaprenyl phosphate <=> UMP + Undecaprenyl-diphospho-N-acetylmuramoyl-L-alanyl-D-glutamyl-meso-2,6-diaminopimeloyl-D-alanyl-D-alanine (R05630, EC 2.7.8.13). Catalysed by phospho-N-acetylmuramoyl-pentapeptide-transferase: mraY (IG609_016960).
- Undecaprenyl-diphospho-N-acetylmuramoyl-L-alanyl-D-glutamyl-meso-2,6-diaminopimeloyl-D-alanyl-D-alanine <=> Undecaprenyl-diphospho-N-acetylmuramoyl-(N-acetylglucosamine)-L-alanyl-D-glutamyl-meso-2,6-diaminopimeloyl-D-alanyl-D-alanine. Undecaprenyl-diphospho-N-acetylmuramoyl-L-alanyl-D-glutamyl-meso-2,6-diaminopimeloyl-D-alanyl-D-alanine + UDP-N-acetyl-alpha-D-glucosamine <=> Undecaprenyl-diphospho-N-acetylmuramoyl-(N-acetylglucosamine)-L-alanyl-D-glutamyl-meso-2,6-diaminopimeloyl-D-alanyl-D-alanine + UDP (R05032, EC 2.4.1.227). Catalysed by UDP-N-acetylglucosamine--N-acetylmuramyl-(pentapeptide) pyrophosphoryl-undecaprenol N-acetylglucosamine transferase: murG (IG609_016945).
- UDP-glucose <=> D-Glucose 1-phosphate. UDP-glucose + H2O <=> UMP + D-Glucose 1-phosphate (R00287, EC 3.6.1.9). Catalysed by nucleoside triphosphate diphosphatase: mazG.
- Sucrose <=> D-Glucose + D-Fructose. Sucrose + H2O <=> D-Fructose + D-Glucose (R00801, EC 3.2.1.20, 3.2.1.26). Catalysed by alpha-glucosidase: IG609_011090; beta-fructofuranosidase: IG609_002050.
- alpha,alpha'-Trehalose 6-phosphate <=> D-Glucose. H2O + alpha,alpha'-Trehalose 6-phosphate <=> D-Glucose + D-Glucose 6-phosphate (R00837, EC 3.2.1.122). Catalysed by maltose-6'-phosphate glucosidase: IG609_005610.
- Cellobiose <=> D-Glucose. Cellobiose + H2O <=> 2 D-Glucose (R00306, EC 3.2.1.21). Catalysed by beta-glucosidase: bglX.
- Cellulose <=> Cellodextrin. Cellulose + H2O <=> Cellulose + Cellodextrin (R11307, EC 3.2.1.4). Catalysed by endoglucanase: IG609_011040.
- Cellodextrin <=> Cellobiose. Cellodextrin + (n-2) H2O <=> (n-2) D-Glucose + Cellobiose (R02887, EC 3.2.1.21). Catalysed by beta-glucosidase: bglX.
- Cellodextrin <=> Cellobiose (R11308, EC 3.2.1.4). Catalysed by endoglucanase: IG609_011040.
- beta-D-Glucoside <=> D-Glucose. beta-D-Glucoside + H2O <=> D-Glucose + ROH (R03527, EC 3.2.1.21). Catalysed by beta-glucosidase: bglX.
- D-Glucarate <=> 5-Dehydro-4-deoxy-D-glucarate. D-Glucarate <=> 5-Dehydro-4-deoxy-D-glucarate + H2O (R02752, EC 4.2.1.40). Catalysed by glucarate dehydratase: gudD (IG609_003870).
- 5-Dehydro-4-deoxy-D-glucarate <=> 2-Hydroxy-3-oxopropanoate. 5-Dehydro-4-deoxy-D-glucarate <=> Pyruvate + 2-Hydroxy-3-oxopropanoate (R02754, EC 4.1.2.20). Catalysed by 2-dehydro-3-deoxyglucarate aldolase: garL.
- D-Glucarate <=> 2-Dehydro-3-deoxy-D-glucarate. D-Glucarate <=> 2-Dehydro-3-deoxy-D-glucarate + H2O (R08056, EC 4.2.1.40). Catalysed by glucarate dehydratase: gudD.
- L-Gulonate <=> D-Fructuronate. L-Gulonate + NAD+ <=> D-Fructuronate + NADH + H+ (R10848, EC 1.1.1.380). Catalysed by L-gulonate 5-dehydrogenase: IG609_015890.
- 3-Dehydro-L-gulonate <=> (4R,5S)-4,5,6-Trihydroxy-2,3-dioxohexanoate. 3-Dehydro-L-gulonate + NAD+ <=> (4R,5S)-4,5,6-Trihydroxy-2,3-dioxohexanoate + NADH + H+ (R02637, EC 1.1.1.130). Catalysed by 3-dehydro-L-gulonate 2-dehydrogenase: yiaK (IG609_017415).
- 3-Dehydro-L-gulonate <=> (4R,5S)-4,5,6-Trihydroxy-2,3-dioxohexanoate. 3-Dehydro-L-gulonate + NADP+ <=> (4R,5S)-4,5,6-Trihydroxy-2,3-dioxohexanoate + NADPH + H+ (R02639, EC 1.1.1.130). Catalysed by 3-dehydro-L-gulonate 2-dehydrogenase: yiaK.
- 3-Dehydro-L-gulonate <=> 3-Dehydro-L-gulonate 6-phosphate. 3-Dehydro-L-gulonate + ATP <=> 3-Dehydro-L-gulonate 6-phosphate + ADP (R07127, EC 2.7.1.53). Catalysed by L-xylulokinase: IG609_017430.
- L-Xylulose <=> L-Xylulose 5-phosphate. ATP + L-Xylulose <=> ADP + L-Xylulose 5-phosphate (R01901, EC 2.7.1.53). Catalysed by L-xylulokinase: IG609_017430.
- L-Xylulose <=> L-Xylulose 1-phosphate. ATP + L-Xylulose <=> ADP + L-Xylulose 1-phosphate (R01902, EC 2.7.1.5). Catalysed by rhamnulokinase: rhaB (IG609_002325).
- L-Xylulose 1-phosphate <=> Glycolaldehyde. L-Xylulose 1-phosphate <=> Glycerone phosphate + Glycolaldehyde (R01785, EC 4.1.2.19). Catalysed by rhamnulose-1-phosphate aldolase: rhaD (IG609_002315).
- L-Arabinose <=> L-Ribulose (R01761, EC 5.3.1.4). Catalysed by L-arabinose isomerase: araA (IG609_010015).
- O-Succinyl-L-homoserine <=> 2-Oxobutanoate. O-Succinyl-L-homoserine + H2O <=> 2-Oxobutanoate + Succinate + Ammonia (R00999, EC 2.5.1.48). Catalysed by cystathionine gamma-synthase: metB.
- O-Succinyl-L-homoserine <=> L-Homocysteine. O-Succinyl-L-homoserine + Hydrogen sulfide <=> L-Homocysteine + Succinate (R01288, EC 2.5.1.48). Catalysed by cystathionine gamma-synthase: metB.
- 3-Hydroxyanthranilate <=> Cinnavalininate. 2 3-Hydroxyanthranilate + 4 Oxygen <=> Cinnavalininate + 2 Superoxide + 2 Hydrogen peroxide + 2 H+ (R02670, EC 1.11.1.21). Catalysed by catalase-peroxidase: katG.
- Nicotinate D-ribonucleotide <=> Nicotinate. Nicotinate D-ribonucleotide + Diphosphate + ADP + Orthophosphate <=> Nicotinate + 5-Phospho-alpha-D-ribose 1-diphosphate + ATP + H2O + H+ (R01724, EC 6.3.4.21). Catalysed by nicotinate phosphoribosyltransferase: pncB (IG609_008545).
- Nicotinate <=> Nicotinamide. Nicotinamide + H2O <=> Nicotinate + Ammonia (R01268, EC 3.5.1.19). Catalysed by nicotinamidase/pyrazinamidase: pncA (IG609_009725).
- Nicotinate D-ribonucleotide <=> Deamino-NAD+. Deamino-NAD+ + H2O <=> AMP + Nicotinate D-ribonucleotide (R03004, EC 3.6.1.22, 3.6.1.9). Catalysed by NAD+ diphosphatase: nudC (IG609_001105); nucleoside triphosphate diphosphatase: mazG.
- Nicotinate D-ribonucleotide <=> Nicotinate D-ribonucleoside. Nicotinate D-ribonucleotide + H2O <=> Nicotinate D-ribonucleoside + Orthophosphate (R03346, EC 3.1.3.5). Catalysed by 5'-nucleotidase / UDP-sugar diphosphatase: IG609_014675.
- Nicotinate D-ribonucleoside <=> Nicotinate. Nicotinate D-ribonucleoside + Orthophosphate <=> Nicotinate + alpha-D-Ribose 1-phosphate + H+ (R02295, EC 2.4.2.1). Catalysed by purine-nucleoside phosphorylase: deoD.
- NAD+ <=> NADP+. ATP + NAD+ <=> ADP + NADP+ (R00104, EC 2.7.1.23). Catalysed by NAD+ kinase: nadK (IG609_016295).
- NAD+ <=> NADP+. NADPH + NAD+ <=> NADP+ + NADH (R00112, EC 1.6.1.1). Catalysed by NAD(P) transhydrogenase: sthA (IG609_000810).
- NAD+ <=> Nicotinamide. NAD+ + Histone N6-acetyl-L-lysine + H2O <=> Nicotinamide + Histone-L-lysine + O-Acetyl-ADP-ribose + H+ (R10633, EC 2.3.1.286). Catalysed by NAD-dependent protein deacetylase/lipoamidase: cobB (IG609_012085).
- NAD+ <=> Nicotinamide. NAD+ + Protein N6-acetyl-L-lysine + H2O <=> Nicotinamide + Protein lysine + O-Acetyl-ADP-ribose + H+ (R10634, EC 2.3.1.286). Catalysed by NAD-dependent protein deacetylase/lipoamidase: cobB.
- NAD+ <=> NADP+. NADPH + NAD+ + H+ <=> NADP+ + NADH + H+ (R13176, EC 7.1.1.1). Catalysed by proton-translocating NAD(P)+ transhydrogenase subunit alpha: pntA (IG609_010415); proton-translocating NAD(P)+ transhydrogenase subunit beta: pntB (IG609_010410).
- dGDP <=> dGTP. dGTP + Pyruvate <=> dGDP + Phosphoenolpyruvate (R01858, EC 2.7.1.40). Catalysed by pyruvate kinase: pyk, pykF.
- dGDP <=> dGMP. ATP + dGMP <=> ADP + dGDP (R02090, EC 2.7.4.8). Catalysed by guanylate kinase: gmk.
- dCDP <=> dCMP. ATP + dCMP <=> ADP + dCDP (R01665, EC 2.7.4.25). Catalysed by CMP/dCMP kinase: cmk.
- L-Alanine <=> D-Alanine (R00401, EC 5.1.1.1). Catalysed by alanine racemase: alr (IG609_016505).
- L-Arginine <=> D-Arginine (R00567, EC 5.1.1.10). Catalysed by amino-acid racemase: IG609_014390.
- D-Arginine <=> 5-Guanidino-2-oxopentanoate. D-Arginine + 2-Oxo acid <=> 5-Guanidino-2-oxopentanoate + D-Amino acid (R02924, EC 2.6.1.21). Catalysed by D-alanine transaminase: IG609_006135.
- Indole <=> L-Tryptophan. L-Serine + Indole <=> L-Tryptophan + H2O (R00674, EC 4.2.1.20). Catalysed by tryptophan synthase alpha chain: trpA; tryptophan synthase beta chain: trpB.
- Pyridoxal phosphate <=> Pyridoxamine phosphate. Pyridoxamine phosphate + H2O + Oxygen <=> Pyridoxal phosphate + Ammonia + Hydrogen peroxide (R00277, EC 1.4.3.5). Catalysed by pyridoxamine 5'-phosphate oxidase: pdxH.
- Pyridoxamine phosphate <=> Pyridoxamine. ATP + Pyridoxamine <=> ADP + Pyridoxamine phosphate (R02493, EC 2.7.1.35). Catalysed by pyridoxine kinase: pdxY.
- D-Gluconic acid <=> D-Glucono-1,5-lactone. D-Glucono-1,5-lactone + H2O <=> D-Gluconic acid (R01519, EC 3.1.1.17). Catalysed by gluconolactonase: IG609_017410.
- D-Gluconic acid <=> 6-Phospho-D-gluconate. ATP + D-Gluconic acid <=> ADP + 6-Phospho-D-gluconate (R01737, EC 2.7.1.12). Catalysed by gluconokinase: IG609_018730.
- 2-Dehydro-3-deoxy-D-gluconate <=> (4S)-4,6-Dihydroxy-2,5-dioxohexanoate. 2-Dehydro-3-deoxy-D-gluconate + NAD+ <=> (4S)-4,6-Dihydroxy-2,5-dioxohexanoate + NADH + H+ (R01542, EC 1.1.1.127). Catalysed by 2-dehydro-3-deoxy-D-gluconate 5-dehydrogenase: kduD (IG609_009440).
- O-Phospho-L-serine <=> L-Cysteine. O-Phospho-L-serine + Hydrogen sulfide <=> L-Cysteine + Orthophosphate (R07274, EC 2.5.1.47). Catalysed by cysteine synthase: IG609_014815, cysK.
- Thiamine <=> Thiamin monophosphate. ATP + Thiamine <=> ADP + Thiamin monophosphate (R02134, EC 2.7.1.89). Catalysed by thiamine kinase: thiK (IG609_012140).
- Thymine <=> Thymidine. Thymidine + Orthophosphate <=> Thymine + 2-Deoxy-D-ribose 1-phosphate (R01570, EC 2.4.2.2, 2.4.2.4). Catalysed by thymidine phosphorylase: deoA (IG609_003125); purine/pyrimidine-nucleoside phosphorylase: ppnP.
- Thymidine <=> dTMP. ATP + Thymidine <=> ADP + dTMP (R01567, EC 2.7.1.21). Catalysed by thymidine kinase: IG609_009800.
- dTTP <=> dTMP. dTTP + H2O <=> dTMP + Diphosphate (R11323, EC 3.6.1.9, 3.6.1.-). Catalysed by nucleoside triphosphate diphosphatase: mazG; nucleoside triphosphate pyrophosphatase: maf.
- dTMP <=> Thymine. dTMP + H2O <=> Thymine + 2-Deoxy-D-ribose 1-phosphate (R12956, EC 3.2.2.10). Catalysed by pyrimidine/purine-5'-nucleotide nucleosidase: IG609_015405.
- Thymidine <=> dTMP. dTMP + H2O <=> Thymidine + Orthophosphate (R01569, EC 3.1.3.5, 3.1.3.89). Catalysed by 5'-deoxynucleotidase: yfbR; 5'-nucleotidase / UDP-sugar diphosphatase: IG609_014675.
- 7,8-Diaminononanoate <=> 8-Amino-7-(carboxyamino)nonanoate. 7,8-Diaminononanoate + CO2 <=> 8-Amino-7-(carboxyamino)nonanoate (R12933, EC 6.3.3.3). Catalysed by dethiobiotin synthetase: bioD.
- 3-Hydroxypimeloyl-CoA <=> 3-Oxopimeloyl-CoA. 3-Hydroxypimeloyl-CoA + NAD+ <=> 3-Oxopimeloyl-CoA + NADH + H+ (R05305, EC 1.1.1.35). Catalysed by 3-hydroxyacyl-CoA dehydrogenase / enoyl-CoA hydratase / 3-hydroxybutyryl-CoA epimerase: fadJ; 3-hydroxyacyl-CoA dehydrogenase / enoyl-CoA hydratase / 3-hydroxybutyryl-CoA epimerase / enoyl-CoA isomerase: fadB.
- 3-Oxopimeloyl-CoA <=> Glutaryl-CoA. 3-Oxopimeloyl-CoA + CoA <=> Glutaryl-CoA + Acetyl-CoA (R05586, EC 2.3.1.16). Catalysed by acetyl-CoA acyltransferase: fadA, fadI.
- Biotin <=> Biotinyl-5'-AMP. ATP + Biotin <=> Diphosphate + Biotinyl-5'-AMP (R01074, EC 6.3.4.15). Catalysed by BirA family transcriptional regulator, biotin operon repressor / biotin---[acetyl-CoA-carboxylase] ligase: birA (IG609_000975).
- Biotinyl-5'-AMP <=> Holo-[carboxylase]. Biotinyl-5'-AMP + Apo-[carboxylase] <=> AMP + Holo-[carboxylase] (R05145, EC 6.3.4.15). Catalysed by BirA family transcriptional regulator, biotin operon repressor / biotin---[acetyl-CoA-carboxylase] ligase: birA.
- Allantoate <=> (S)-Ureidoglycine. Allantoate + H2O <=> (S)-Ureidoglycine + Ammonia + CO2 (R02423, EC 3.5.3.9). Catalysed by allantoate deiminase: hpxK (IG609_004285).
- Urea <=> Urea-1-carboxylate. ATP + Urea + HCO3- <=> ADP + Orthophosphate + Urea-1-carboxylate (R00774, EC 6.3.4.6). Catalysed by urea/guanidine carboxylase: uca (IG609_010660), uca (IG609_011315).
- Urea-1-carboxylate <=> CO2. Urea-1-carboxylate + H2O <=> 2 CO2 + 2 Ammonia (R00005, EC 3.5.1.54). Catalysed by allophanate hydrolase: atzF (IG609_010665).
- HCO3- <=> CO2. HCO3- + H+ <=> CO2 + H2O (R10092, EC 4.2.1.1). Catalysed by carbonic anhydrase: can (IG609_005100); carbonic anhydrase: IG609_001255.
- (S)-Ureidoglycine <=> Glycine. (S)-Ureidoglycine + Glyoxylate <=> Glycine + Oxalureate (R10908, EC 2.6.1.112). Catalysed by (S)-ureidoglycine---glyoxylate transaminase: IG609_004280.
- Maltose <=> D-Glucose. Maltose + H2O <=> 2 D-Glucose (R00028, EC 3.2.1.20). Catalysed by alpha-glucosidase: IG609_011090.
- Maltose <=> D-Glucose. Amylose + n D-Glucose <=> n Maltose (R05196, EC 2.4.1.25). Catalysed by 4-alpha-glucanotransferase: malQ.
- Tetrahydrobiopterin <=> 7,8-Dihydrobiopterin. Tetrahydrobiopterin + NADP+ <=> 7,8-Dihydrobiopterin + NADPH + H+ (R11765, EC 1.5.1.3). Catalysed by dihydrofolate reductase: folA.
- O-Acetyl-L-serine <=> S-Sulfo-L-cysteine. O-Acetyl-L-serine + Thiosulfate <=> S-Sulfo-L-cysteine + Acetate (R03132, EC 2.5.1.144). Catalysed by S-sulfo-L-cysteine synthase (O-acetyl-L-serine-dependent): cysM (IG609_016125).
- Naringenin <=> Naringenin 7-O-beta-D-glucoside. Naringenin 7-O-beta-D-glucoside + H2O <=> Naringenin + beta-D-Glucose (R13081, EC 3.2.1.21). Catalysed by beta-glucosidase: bglX.
- L-2,4-Diaminobutanoate <=> 1,3-Diaminopropane. L-2,4-Diaminobutanoate <=> 1,3-Diaminopropane + CO2 (R07650, EC 4.1.1.86). Catalysed by L-2,4-diaminobutyrate decarboxylase: IG609_010135.
- (S)-4-Hydroxymandelonitrile <=> Dhurrin. Dhurrin + H2O <=> (S)-4-Hydroxymandelonitrile + beta-D-Glucose (R10035, EC 3.2.1.21). Catalysed by beta-glucosidase: bglX.
- Reduced FMN <=> FMN. Reduced FMN + NADP+ <=> FMN + NADPH + H+ (R05706, EC 1.5.1.39). Catalysed by FMN reductase [NAD(P)H]: IG609_002000.
- Reduced FMN <=> Prenylated FMNH2. Dimethylallyl phosphate + Reduced FMN <=> Prenylated FMNH2 + Orthophosphate (R11225, EC 2.5.1.129). Catalysed by flavin prenyltransferase: IG609_006440.
- L-Ribulose 5-phosphate <=> L-Ribulose. ATP + L-Ribulose <=> ADP + L-Ribulose 5-phosphate (R02439, EC 2.7.1.16). Catalysed by L-ribulokinase: IG609_010020.
- S-(Hydroxymethyl)glutathione <=> S-Formylglutathione. S-(Hydroxymethyl)glutathione + NAD+ <=> S-Formylglutathione + NADH + H+ (R06983, EC 1.1.1.284). Catalysed by S-(hydroxymethyl)glutathione dehydrogenase / alcohol dehydrogenase: IG609_007965.
- S-Formylglutathione <=> Formate. S-Formylglutathione + H2O <=> Formate + Glutathione (R00527, EC 3.1.2.12). Catalysed by S-formylglutathione hydrolase: fghA (IG609_007960).
- Molybdoenzyme molybdenum cofactor <=> Guanylyl molybdenum cofactor. Molybdoenzyme molybdenum cofactor + GTP <=> Guanylyl molybdenum cofactor + Diphosphate (R11581, EC 2.7.7.77). Catalysed by molybdenum cofactor guanylyltransferase: mobA (IG609_020060).
- 5-Oxoproline <=> L-Glutamate. ATP + 5-Oxoproline + 2 H2O <=> ADP + Orthophosphate + L-Glutamate (R00251, EC 3.5.2.9). Catalysed by 5-oxoprolinase (ATP-hydrolysing) subunit A: pxpA (IG609_014065); 5-oxoprolinase (ATP-hydrolysing) subunit B: pxpB (IG609_014075); 5-oxoprolinase (ATP-hydrolysing) subunit C: IG609_014070.
- Propanoate <=> Propanoyl-CoA. ATP + Propanoate + CoA <=> AMP + Diphosphate + Propanoyl-CoA (R00925, EC 6.2.1.1). Catalysed by acetyl-CoA synthetase: acs.
- Propanoate <=> Propanoyl phosphate. ATP + Propanoate <=> ADP + Propanoyl phosphate (R01353, EC 2.7.2.1). Catalysed by acetate kinase: ackA.
- D-Tagatose 6-phosphate <=> D-Tagatose 1,6-bisphosphate. D-Tagatose 6-phosphate + ATP <=> D-Tagatose 1,6-bisphosphate + ADP (R03236, EC 2.7.1.11). Catalysed by 6-phosphofructokinase 1: pfkA, IG609_009670.
- D-Tagatose 1,6-bisphosphate <=> D-Glyceraldehyde 3-phosphate. D-Tagatose 1,6-bisphosphate <=> Glycerone phosphate + D-Glyceraldehyde 3-phosphate (R01069, EC 4.1.2.40). Catalysed by tagatose 1,6-diphosphate aldolase: IG609_009640.
- D-Tagatose 6-phosphate <=> D-Tagatose 1,6-bisphosphate. CTP + D-Tagatose 6-phosphate <=> CDP + D-Tagatose 1,6-bisphosphate (R03237, EC 2.7.1.11). Catalysed by 6-phosphofructokinase 1: pfkA, IG609_009670.
- D-Tagatose 6-phosphate <=> D-Tagatose 1,6-bisphosphate. UTP + D-Tagatose 6-phosphate <=> UDP + D-Tagatose 1,6-bisphosphate (R03238, EC 2.7.1.11). Catalysed by 6-phosphofructokinase 1: pfkA, IG609_009670.
- D-Tagatose 6-phosphate <=> D-Tagatose 1,6-bisphosphate. ITP + D-Tagatose 6-phosphate <=> IDP + D-Tagatose 1,6-bisphosphate (R03239, EC 2.7.1.11). Catalysed by 6-phosphofructokinase 1: pfkA, IG609_009670.
- myo-Inositol 4-phosphate <=> myo-Inositol. myo-Inositol 4-phosphate + H2O <=> myo-Inositol + Orthophosphate (R01186, EC 3.1.3.25). Catalysed by myo-inositol-1(or 4)-monophosphatase: suhB.
- Agmatine <=> N-Carbamoylputrescine. Agmatine + H2O <=> N-Carbamoylputrescine + Ammonia (R01416, EC 3.5.3.12). Catalysed by agmatine deiminase: aguA (IG609_000655).
- N-Carbamoylputrescine <=> Putrescine. N-Carbamoylputrescine + H2O <=> Putrescine + CO2 + Ammonia (R01152, EC 3.5.1.53). Catalysed by N-carbamoylputrescine amidase: aguB (IG609_000650).
- 4-Aminobutyraldehyde <=> 4-Aminobutanoate. 4-Aminobutyraldehyde + NAD+ + H2O <=> 4-Aminobutanoate + NADH + H+ (R02549, EC 1.2.1.19). Catalysed by aminobutyraldehyde dehydrogenase: patD.
- Putrescine <=> 4-Aminobutyraldehyde. Putrescine + 2-Oxoglutarate <=> 4-Aminobutyraldehyde + L-Glutamate (R01155, EC 2.6.1.82). Catalysed by putrescine aminotransferase: ygjG.
- 3,4-Dihydroxymandelaldehyde <=> 3,4-Dihydroxyphenylethyleneglycol. 3,4-Dihydroxyphenylethyleneglycol + NAD+ <=> 3,4-Dihydroxymandelaldehyde + NADH + H+ (R04880, EC 1.1.1.1). Catalysed by S-(hydroxymethyl)glutathione dehydrogenase / alcohol dehydrogenase: IG609_007965; acetaldehyde dehydrogenase / alcohol dehydrogenase: adhE.
- L-Glutamate 5-semialdehyde <=> L-Glutamate. L-Glutamate 5-semialdehyde + NAD+ + H2O <=> L-Glutamate + NADH + H+ (R00245, EC 1.2.1.88). Catalysed by RHH-type transcriptional regulator, proline utilization regulon repressor / proline dehydrogenase / delta 1-pyrroline-5-carboxylate dehydrogenase: putA.
- 3'-Phosphoadenylyl sulfate <=> Adenylyl sulfate. 3'-Phosphoadenylyl sulfate + H2O <=> Adenylyl sulfate + Orthophosphate (R00508, EC 3.1.3.7). Catalysed by 3'(2'), 5'-bisphosphate nucleotidase: cysQ (IG609_003745).
- D-Galactose <=> D-Tagatose (R13545, EC 5.3.1.4). Catalysed by L-arabinose isomerase: araA.
- Lactose <=> alpha-D-Glucose + D-Galactose. Lactose + H2O <=> alpha-D-Glucose + D-Galactose (R01678, EC 3.2.1.23). Catalysed by beta-galactosidase: IG609_013345.
- Raffinose <=> Sucrose. Raffinose + H2O <=> D-Galactose + Sucrose (R01103, EC 3.2.1.22). Catalysed by alpha-galactosidase: IG609_003280.
- Raffinose <=> Melibiose. Raffinose + H2O <=> Melibiose + D-Fructose (R02410, EC 3.2.1.26). Catalysed by beta-fructofuranosidase: IG609_002050.
- Melibiose <=> D-Glucose. Melibiose + H2O <=> D-Galactose + D-Glucose (R01101, EC 3.2.1.22). Catalysed by alpha-galactosidase: IG609_003280.
- Stachyose <=> D-Gal alpha 1->6D-Gal alpha 1->6D-Glucose. Stachyose + H2O <=> D-Gal alpha 1->6D-Gal alpha 1->6D-Glucose + D-Fructose (R03635, EC 3.2.1.26). Catalysed by beta-fructofuranosidase: IG609_002050.
- D-Gal alpha 1->6D-Gal alpha 1->6D-Glucose <=> D-Galactose. D-Gal alpha 1->6D-Gal alpha 1->6D-Glucose + H2O <=> D-Galactose + Melibiose (R05549, EC 3.2.1.22). Catalysed by alpha-galactosidase: IG609_003280.
- Raffinose <=> Stachyose. Stachyose + H2O <=> Raffinose + D-Galactose (R03634, EC 3.2.1.22). Catalysed by alpha-galactosidase: IG609_003280.
- sn-Glycerol 3-phosphate <=> Glycerone phosphate. sn-Glycerol 3-phosphate + NAD+ <=> Glycerone phosphate + NADH + H+ (R00842, EC 1.1.1.94). Catalysed by glycerol-3-phosphate dehydrogenase (NAD(P)+): gpsA (IG609_019295).
- sn-Glycerol 3-phosphate <=> Glycerone phosphate. sn-Glycerol 3-phosphate + NADP+ <=> Glycerone phosphate + NADPH + H+ (R00844, EC 1.1.1.94). Catalysed by glycerol-3-phosphate dehydrogenase (NAD(P)+): gpsA.
- sn-Glycerol 3-phosphate <=> Glycerol. ATP + Glycerol <=> ADP + sn-Glycerol 3-phosphate (R00847, EC 2.7.1.30). Catalysed by glycerol kinase: glpK (IG609_000685).
- sn-Glycerol 3-phosphate <=> Glycerone phosphate. sn-Glycerol 3-phosphate + FAD <=> Glycerone phosphate + FADH2 (R00848, EC 1.1.5.3). Catalysed by glycerol-3-phosphate dehydrogenase: glpD (IG609_018680), glpA (IG609_018755); glycerol-3-phosphate dehydrogenase subunit B: glpB (IG609_018750); glycerol-3-phosphate dehydrogenase subunit C: glpC (IG609_018745).
- sn-Glycerol 3-phosphate <=> 1-Acyl-sn-glycerol 3-phosphate. Acyl phosphate + sn-Glycerol 3-phosphate <=> 1-Acyl-sn-glycerol 3-phosphate + Orthophosphate (R12241, EC 2.3.1.275). Catalysed by acyl phosphate:glycerol-3-phosphate acyltransferase: plsY (IG609_003790).
- 1-Organyl-2-lyso-sn-glycero-3-phosphocholine <=> 1-Radyl-2-acyl-sn-glycero-3-phosphocholine. 1-Radyl-2-acyl-sn-glycero-3-phosphocholine + H2O <=> 1-Organyl-2-lyso-sn-glycero-3-phosphocholine + Carboxylate (R07387, EC 3.1.1.4). Catalysed by phospholipase A1/A2: pldA.
- 1,2-Diacyl-sn-glycerol <=> Phosphatidate. ATP + 1,2-Diacyl-sn-glycerol <=> ADP + Phosphatidate (R02240, EC 2.7.1.107). Catalysed by diacylglycerol kinase (ATP): IG609_002665.
- N-Acetyl-D-glucosamine 6-phosphate <=> D-Glucosamine 6-phosphate. N-Acetyl-D-glucosamine 6-phosphate + H2O <=> D-Glucosamine 6-phosphate + Acetate (R02059, EC 3.5.1.25). Catalysed by N-acetylglucosamine-6-phosphate deacetylase: nagA (IG609_014185).
- N-Acetyl-D-glucosamine 6-phosphate <=> N-Acetylmuramic acid 6-phosphate. (R)-Lactate + N-Acetyl-D-glucosamine 6-phosphate <=> N-Acetylmuramic acid 6-phosphate + H2O (R08555, EC 4.2.1.126). Catalysed by N-acetylmuramic acid 6-phosphate etherase: murQ (IG609_005435).
- 3-(Methylthio)propanoate <=> 1,2-Dihydroxy-5-(methylthio)pent-1-en-3-one. 1,2-Dihydroxy-5-(methylthio)pent-1-en-3-one + Oxygen <=> 3-(Methylthio)propanoate + Formate + CO (R07363, EC 1.13.11.53). Catalysed by 1,2-dihydroxy-3-keto-5-methylthiopentene dioxygenase: IG609_004310.
- Ethylene glycol <=> Glycolaldehyde. Ethylene glycol + NAD+ <=> Glycolaldehyde + NADH + H+ (R01781, EC 1.1.1.77). Catalysed by lactaldehyde reductase: fucO (IG609_003225).
- Phytic acid <=> Inositol 1,2,3,5,6-pentakisphosphate. Phytic acid + H2O <=> Inositol 1,2,3,5,6-pentakisphosphate + Orthophosphate (R03372, EC 3.1.3.26). Catalysed by 4-phytase / acid phosphatase: IG609_018905.
- Lactosylceramide <=> Globotriaosylceramide. H2O + Globotriaosylceramide <=> D-Galactose + Lactosylceramide (R05961, EC 3.2.1.22). Catalysed by alpha-galactosidase: IG609_003280.
- Pectate <=> 4-(4-Deoxy-alpha-D-gluc-4-enuronosyl)-D-galacturonate. Pectate <=> 4-(4-Deoxy-alpha-D-gluc-4-enuronosyl)-D-galacturonate + Pectate (R02361, EC 4.2.2.2, 4.2.2.9). Catalysed by pectate lyase: IG609_006160, IG609_010690, IG609_018255, IG609_018260; pectate disaccharide-lyase: IG609_009430; pectate disaccharide-lyase: IG609_020225.
- 4-(4-Deoxy-alpha-D-gluc-4-enuronosyl)-D-galacturonate <=> 5-Dehydro-4-deoxy-D-glucuronate. 4-(4-Deoxy-alpha-D-gluc-4-enuronosyl)-D-galacturonate <=> 2 5-Dehydro-4-deoxy-D-glucuronate (R04382, EC 4.2.2.6). Catalysed by oligogalacturonide lyase: IG609_009310.
- 5-Dehydro-4-deoxy-D-glucuronate <=> (4S)-4,6-Dihydroxy-2,5-dioxohexanoate (R04383, EC 5.3.1.17). Catalysed by 4-deoxy-L-threo-5-hexosulose-uronate ketol-isomerase: kduI (IG609_018525).
- Digalacturonate <=> 4-Deoxy-L-threo-hex-4-enopyranuronate. Digalacturonate <=> 4-Deoxy-L-threo-hex-4-enopyranuronate + D-Galacturonate (R13198, EC 4.2.2.6). Catalysed by oligogalacturonide lyase: IG609_009310.
- 4-Deoxy-L-threo-hex-4-enopyranuronate <=> 5-Dehydro-4-deoxy-D-glucuronate (R13196, EC 4.2.99.25). Catalysed by unsaturated pyranuronate lyase: IG609_009450.
- CDP-diacylglycerol <=> Phosphatidylglycerophosphate. CDP-diacylglycerol + sn-Glycerol 3-phosphate <=> CMP + Phosphatidylglycerophosphate (R01801, EC 2.7.8.5). Catalysed by CDP-diacylglycerol---glycerol-3-phosphate 3-phosphatidyltransferase: pgsA (IG609_007160).
- Phosphatidylglycerophosphate <=> Phosphatidylglycerol. Phosphatidylglycerophosphate + H2O <=> Phosphatidylglycerol + Orthophosphate (R02029, EC 3.1.3.27). Catalysed by phosphatidylglycerophosphatase A: pgpA (IG609_014945); phosphatidylglycerophosphatase B: pgpB (IG609_011160).
- Cardiolipin <=> Phosphatidylglycerol. 2 Phosphatidylglycerol <=> Cardiolipin + Glycerol (R07390, EC 2.7.8.-). Catalysed by cardiolipin synthase A/B: cls (IG609_009845).
- D-Glucose 6-phosphate <=> D-Glucose. ATP + D-Glucose <=> ADP + D-Glucose 6-phosphate (R00299, EC 2.7.1.2). Catalysed by glucokinase: glk.
- D-Glucose 6-phosphate <=> D-Fructose 6-phosphate (R00771, EC 5.3.1.9). Catalysed by glucose-6-phosphate isomerase: pgi.
- D-Ornithine <=> 5-Amino-2-oxopentanoic acid. D-Ornithine + 2-Oxo acid <=> 5-Amino-2-oxopentanoic acid + D-Amino acid (R02459, EC 2.6.1.21). Catalysed by D-alanine transaminase: IG609_006135.
- Lactosylceramide <=> Glucosylceramide. Lactosylceramide + H2O <=> Glucosylceramide + D-Galactose (R03355, EC 3.2.1.23). Catalysed by beta-galactosidase: IG609_013345.
- Glutathione <=> Cys-Gly. Glutathione + H2O <=> Cys-Gly + L-Glutamate (R00494, EC 3.4.19.13). Catalysed by gamma-glutamyltranspeptidase / glutathione hydrolase: ggt (IG609_000250).
- Cys-Gly <=> Glycine + L-Cysteine. Cys-Gly + H2O <=> L-Cysteine + Glycine (R00899, EC 3.4.11.1, 3.4.11.2, 3.4.11.23, 3.4.13.-). Catalysed by leucyl aminopeptidase: pepA (IG609_002210); aminopeptidase N: pepN (IG609_008550); dipeptidase D: pepD (IG609_004360); PepB aminopeptidase: pepB (IG609_005590).
- Glutathione <=> (5-L-Glutamyl)-L-amino acid. Glutathione + L-Amino acid <=> Cys-Gly + (5-L-Glutamyl)-L-amino acid (R01262, EC 2.3.2.2). Catalysed by gamma-glutamyltranspeptidase / glutathione hydrolase: ggt.
- Glutathione <=> R-S-Glutathione. RX + Glutathione <=> Halide + R-S-Glutathione (R03522, EC 2.5.1.18). Catalysed by glutathione S-transferase: IG609_007955, IG609_008010, gstA (IG609_011215), IG609_012610, IG609_015175.
- R-S-Glutathione <=> R-S-Cysteinylglycine. R-S-Glutathione + H2O <=> R-S-Cysteinylglycine + L-Glutamate (R03916, EC 2.3.2.2). Catalysed by gamma-glutamyltranspeptidase / glutathione hydrolase: ggt.
- R-S-Cysteinylglycine <=> S-Substituted L-cysteine. R-S-Cysteinylglycine + H2O <=> S-Substituted L-cysteine + Glycine (R04951, EC 3.4.11.1, 3.4.11.2, 3.4.11.23, 3.4.13.-). Catalysed by leucyl aminopeptidase: pepA; aminopeptidase N: pepN; dipeptidase D: pepD; PepB aminopeptidase: pepB.
- Glutathione disulfide <=> Glutathione. 2 Glutathione + NADP+ <=> Glutathione disulfide + NADPH + H+ (R00115, EC 1.8.1.7). Catalysed by glutathione reductase (NADPH): gorA (IG609_019850).
- Glutathione <=> 5-Oxoproline + Cys-Gly. Glutathione <=> Cys-Gly + 5-Oxoproline (R11861, EC 4.3.2.7). Catalysed by glutathione-specific gamma-glutamylcyclotransferase: IG609_010870.
- Glutathione disulfide <=> Glutathione. Hydrogen peroxide + 2 Glutathione <=> Glutathione disulfide + 2 H2O (R00274, EC 1.11.1.9). Catalysed by glutathione peroxidase: IG609_012065.
- L-Fucose <=> L-Fucono-1,5-lactone. L-Fucose + NAD+ <=> L-Fucono-1,5-lactone + NADH + H+ (R08926, EC 1.1.1.122). Catalysed by D-threo-aldose 1-dehydrogenase: IG609_001210.
- 4-Hydroxy-2-oxoglutarate <=> Glyoxylate. 4-Hydroxy-2-oxoglutarate <=> Pyruvate + Glyoxylate (R00470, EC 4.1.3.42). Catalysed by 2-dehydro-3-deoxyphosphogluconate aldolase / (4S)-4-hydroxy-2-oxoglutarate aldolase: IG609_008810.
